AGORA2 Bacillus cereus MSX D12: Selenoamino acid metabolism
Organism: Bacillus cereus MSX D12
4 reactions and 20 genes.

- Water + selenomethionine ⇌ 2-Oxobutanoate + Methaneselenol + Ammonium in the cytosol. Cystathionine Gamma-Lyase (EC 4.4.1.1), encoded by 1053222.3.1188.peg.
- Water + Se-Adenosylselenohomocysteine → Adenosine + Selenohomocysteine in the cytosol. Se-Adenosylselenohomocysteine Hydrolase (EC 3.3.1.1), encoded by WP_001007244.1 or WP_000806348.1 or II9_RS19425 or WP_000589748.1 or WP_000709526.1 or WP_000816786.1 or II9_RS25990 or WP_001064616.1 or II9_RS13400 or WP_000844901.1 or WP_000798715.1 or II9_RS28425 or II9_RS06680 or II9_RS13395.
- Selenohomocysteine + L-serine → Water + Selenocystathionine in the cytosol. Selanocystathionine Beta-Synthase (EC 4.2.1.22), encoded by II9_RS06110.
- Selenophosphate + L-Seryl-tRNA(Sec) → proton + hydrogenphosphate + L-Selenocysteinyl-tRNA(Sec) in the cytosol. selenocysteine synthase (EC 2.9.1.1), encoded by II9_RS02315 or WP_000975470.1 or WP_000976870.1 or II9_RS10240.

Genes: 1053222.3.1188.peg, WP_001007244.1, WP_000806348.1, II9_RS19425, WP_000589748.1, WP_000709526.1, WP_000816786.1, II9_RS25990, WP_001064616.1, II9_RS13400, WP_000844901.1, WP_000798715.1, II9_RS28425, II9_RS06680, II9_RS13395, II9_RS02315, WP_000975470.1, WP_000976870.1, II9_RS10240, II9_RS06110